One subsystem of The Consensus Genome-Scale Metabolic Model of Yeast (hongzhonglu/digital_cell_course), a genome-scale metabolic model of Saccharomyces cerevisiae S288C: 9 reactions and 18 genes.

reaction | equation | compartment | EC | gene rule | PMID
1,3-beta-glucan synthase | UDP-D-glucose [cytoplasm] → (1->3)-beta-D-glucan [cell envelope] + H+ [cytoplasm] + UDP [cytoplasm] | several | 2.4.1.34 | (RHO1 [YPR165W] and FKS1 [YLR342W]) or (RHO1 [YPR165W] and GSC2 [YGR032W]) or (RHO1 [YPR165W] and FKS3 [YMR306W]) | 7649185
1,6-beta-glucan synthase | UDP-D-glucose [cytoplasm] → (1->6)-beta-D-glucan [cell envelope] + H+ [cytoplasm] + UDP [cytoplasm] | several | - | SKN1 [YGR143W] or KRE6 [YPR159W] | 8321211
alpha,alpha-trehalase | H2O + trehalose → 2 D-glucose | vacuole | 3.2.1.28 | ATH1 [YPR026W] or NTH2 [YBR001C] | -
alpha,alpha-trehalose-phosphate synthase (UDP-forming) | D-glucose 6-phosphate + UDP-D-glucose → alpha,alpha-trehalose 6-phosphate + H+ + UDP | cytoplasm | 2.4.1.15, 3.1.3.12 | (TPS1 [YBR126C] and TPS2 [YDR074W] and TSL1 [YML100W]) or (TPS1 [YBR126C] and TPS2 [YDR074W] and TPS3 [YMR261C]) | 21623372
trehalose-phosphatase | alpha,alpha-trehalose 6-phosphate + H2O → phosphate + trehalose | cytoplasm | 2.4.1.15, 3.1.3.12 | (TPS1 [YBR126C] and TPS2 [YDR074W] and TSL1 [YML100W]) or (TPS1 [YBR126C] and TPS2 [YDR074W] and TPS3 [YMR261C]) | 21623372
alpha,alpha-trehalase | H2O + trehalose → 2 D-glucose | cytoplasm | 3.2.1.28 | NTH1 [YDR001C] | 8764988
glycogen (starch) synthase | UDP-D-glucose → glycogen + H+ + UDP | cytoplasm | 2.4.1.11, 2.4.1.186 | (GSY1 [YFR015C] and GLG2 [YJL137C]) or (GSY1 [YFR015C] and GLG1 [YKR058W]) or (GLG2 [YJL137C] and GSY2 [YLR258W]) or (GLG1 [YKR058W] and GSY2 [YLR258W]) | 8900126
glucan 1,4-alpha-glucosidase | glycogen + H2O → D-glucose | cytoplasm | 2.4.1.25, 3.2.1.33 | GDB1 [YPR184W] | 11094287
alpha-glucosidase | H2O + 6-O-alpha-D-glucopyranosyl-D-fructofuranose → D-fructose + D-glucose | cytoplasm | 3.2.1.20 | - | -

Subsystem: Starch and sucrose metabolism